AGORA2 Streptococcus agalactiae str Gottschalk 992B: Folate metabolism
Organism: Streptococcus agalactiae str Gottschalk 992B
29 reactions and 28 genes.

1. 4-amino-4-deoxychorismate synthase (ADCS), EC 2.6.1.85
   chorismate + L-glutamine -> 4-amino-4-deoxychorismate + L-glutamate  (cytosol)
   Genes: 1154890.3.797_22.peg or 1154890.3.918_21.peg
   MetaNetX MNXR30623

2. 4-aminobenzoate synthase (ADCL), EC 4.1.3.38
   4-amino-4-deoxychorismate -> 4-Aminobenzoate + H+ + Pyruvate  (cytosol)
   Genes: 1154890.3.797_22.peg
   MetaNetX MNXR467

3. dihydropteroate synthase (DHPS), EC 2.5.1.15
   2-Amino-4-hydroxy-6-hydroxymethyl-7,8-dihydropteridine + 4-Aminobenzoate -> Dihydropteroate + H2O  (cytosol)
   Genes: (folP or SAG0214_RS111670) or WP_000772013.1
   MetaNetX MNXR1587

4. dihydrofolate synthase (DHFS), EC 6.3.2.12
   ATP + Dihydropteroate + L-glutamate -> ADP + 7,8-Dihydrofolate + H+ + phosphate  (cytosol)
   Genes: 1154890.3.1924_11_19.peg
   MetaNetX MNXR32670

5. dihydrofolate reductase (DHFOR2), EC 1.5.1.3
   7,8-Dihydrofolate + NADP+ <-> Folate + NADPH  (cytosol)
   Genes: QOR44_RS06445 or SAG0214_RS116115
   MetaNetX MNXR2269

6. Dihydrofolate Reductase (DHFR), EC 1.5.1.3
   7,8-Dihydrofolate + H+ + NADPH <-> NADP+ + 5,6,7,8-Tetrahydrofolate  (cytosol)
   Genes: 1154890.3.1019_12.peg
   Rhea 15012; KEGG R00939; MetaNetX MNXR97401

7. 5-Formyltetrahydrofolate:L-glutamate N-formiminotransferase (5MTHFGLUNFT)
   5-formyltetrahydrofolate(2-) + L-glutamate <-> H+ + N-Formyl-L-glutamate + 5,6,7,8-Tetrahydrofolate  (cytosol)
   Genes: fmt or SAG0214_RS113825

8. TetrahydrofolateL-glutamate gamma-ligase (ADP-forming) (FPGS_tm), EC 6.3.2.17
   ATP + L-glutamate + 5,6,7,8-Tetrahydrofolate -> ADP + H+ + phosphate + Tetrahydrofolyl-[Glu](2)  (cytosol)
   Genes: 1154890.3.1924_11_19.peg
   MetaNetX MNXR82872

9. Formate-Tetrahydrofolate Ligase (FTHFL), EC 6.3.2.17
   ATP + Formate + 5,6,7,8-Tetrahydrofolate -> 10-Formyltetrahydrofolate + ADP + phosphate  (cytosol)
   Genes: SAG0214_RS111385 or WP_000845314.1
   MetaNetX MNXR2319

10. Folylpolyglutamate Synthetase (10Fthf) (FPGS7), EC 6.3.2.17
   10-Formyltetrahydrofolate + ATP + 4 L-glutamate -> 10-formyltetrahydrofolate-[Glu](5) + ADP + 3 H2O + H+ + phosphate  (cytosol)
   Genes: (SAG0214_RS111680 or WP_000222113.1) and SAG0214_RS111680
   MetaNetX MNXR81305

11. Methenyltetrahydrofolate Cyclohydrolase (MTHFC), EC 3.5.4.9
   H2O + 5,10-Methenyltetrahydrofolate <-> 10-Formyltetrahydrofolate + H+  (cytosol)
   Genes: (WP_000845314.1 or SAG0214_RS111385) or (SAG0214_RS116730 and SAG0214_RS116730)
   Rhea 23703; KEGG R01655; MetaNetX MNXR101748

12. Glutamate formiminotransferase (EC 2.1.2.5) @ Glutamate formyltransferase (GLUFORT)
   5-Formiminotetrahydrofolate + L-glutamate <-> N-Formimidoyl-L-glutamate + H+ + 5,6,7,8-Tetrahydrofolate  (cytosol)
   Genes: SAG0214_RS113825 or fmt
   MetaNetX MNXR32839

13. Glycine Cleavage System (GLYCL), EC 2.1.2.10
   Glycine + NAD+ + 5,6,7,8-Tetrahydrofolate -> CO2 + 5,10-Methylenetetrahydrofolate + NADH + Ammonium  (cytosol)
   Genes: WP_000685109.1 or SAG0214_RS114710
   MetaNetX MNXR83036

14. methylenetetrahydrofolate reductase NADPH2 (METFR), EC 1.5.1.20
   5-Methyltetrahydrofolate + NADP+ <-> 2 H+ + 5,10-Methylenetetrahydrofolate + NADPH  (cytosol)
   Genes: SAG0214_RS118070
   MetaNetX MNXR3645

15. Methylenetetrahydrofolate Dehydrogenase (NADP) (MTHFD), EC 1.5.1.5
   5,10-Methylenetetrahydrofolate + NADP+ <-> 5,10-Methenyltetrahydrofolate + NADPH  (cytosol)
   Genes: SAG0214_RS116730 and SAG0214_RS116730
   Rhea 22815; KEGG R01220; MetaNetX MNXR101749

16. aminomethyltransferase (FOMETR)
   5-formyltetrahydrofolate(2-) + H+ <-> H2O + 5,10-Methenyltetrahydrofolate  (cytosol)
   Genes: SAG0214_RS114710 or WP_000685109.1
   MetaNetX MNXR2272

17. rxn03005 (THFHL)
   N2-Formyl-N1-(5-phospho-D-ribosyl)glycinamide + 2 H+ + 5,6,7,8-Tetrahydrofolate <-> N1-(5-Phospho-D-ribosyl)glycinamide + H2O + 5,10-Methenyltetrahydrofolate  (cytosol)
   Genes: SAG0214_RS114710 or WP_000685109.1

18. dihydropteroate synthase (FOLD3), EC 2.5.1.15
   2-Amino-4-hydroxy-6-hydroxymethyl-7,8-dihydropteridine diphosphate + 4-Aminobenzoate -> Dihydropteroate + Diphosphate  (cytosol)
   Genes: 1154890.3.1926.peg
   MetaNetX MNXR69004

19. alkaline phosphatase (Dihydroneopterin) (AKP1), EC 3.1.3.1
   7,8-dihydroneopterin 3-triphosphate(4-) + 3 H2O -> Dihydroneopterin + 2 H+ + 3 phosphate  (cytosol)
   Genes: QOR44_RS06790
   MetaNetX MNXR603

20. dihydroneopterin aldolase (DHNPA), EC 4.1.2.25
   Dihydroneopterin -> 2-Amino-4-hydroxy-6-hydroxymethyl-7,8-dihydropteridine + glycolaldehyde  (cytosol)
   Genes: 1154890.3.1927_7.peg
   MetaNetX MNXR1567

21. 2-amino-4-hydroxy-6-hydroxymethyldihydropteridine diphosphokinase (HPPK), EC 2.7.6.3
   2-Amino-4-hydroxy-6-hydroxymethyl-7,8-dihydropteridine + ATP -> 2-Amino-4-hydroxy-6-hydroxymethyl-7,8-dihydropteridine diphosphate + AMP + H+  (cytosol)
   Genes: 1154890.3.1928.peg
   MetaNetX MNXR55638

22. Meso-diaminopimelate D-dehydrogenase (DAPMDH), EC 1.4.1.16
   meso-2,6-Diaminoheptanedioate + H2O + NADP+ <-> H+ + L-2-Amino-6-oxopimelate + NADPH + Ammonium  (cytosol)
   Genes: WP_000200448.1 or WP_025194802.1
   MetaNetX MNXR93769

23. Dihydroneopterin triphosphate pyrophosphatase (DNTPPA), EC 3.6.1.-
   7,8-dihydroneopterin 3-triphosphate(4-) + H2O -> Dihydroneopterin monophosphate + H+ + Diphosphate  (cytosol)
   MetaNetX MNXR1717

24. Dihydroneopterin monophosphate dephosphorylase (DNMPPA), EC 3.6.1.-
   Dihydroneopterin monophosphate + H2O -> Dihydroneopterin + phosphate  (cytosol)
   MetaNetX MNXR1716

25. 5-Formethyltetrahydrofolate Cyclo-Ligase (FTHFCL), EC 6.3.3.2
   5-formyltetrahydrofolate(2-) + ATP -> ADP + 5,10-Methenyltetrahydrofolate + phosphate  (cytosol)
   Genes: QOR44_RS02240 or SAG0214_RS118655
   Rhea 10491; KEGG R02301; MetaNetX MNXR99668

26. GTP 7, 8-8, 9-Dihydrolase (r0120), EC 3.5.4.16
   GTP + H2O -> Formamidopyrimidine nucleoside triphosphate  (cytosol)
   Genes: SAG0214_RS111675
   MetaNetX MNXR2834

27. Formamidopyrimidine Nucleoside Triphosphate 7, 8-8, 9-Dihydrolase (r0775), EC 3.5.4.16
   Formamidopyrimidine nucleoside triphosphate + H2O -> 2,5-Diaminopyrimidine nucleoside triphosphate + Formate + H+  (cytosol)
   Genes: SAG0214_RS111675
   MetaNetX MNXR85297

28. GTP 7, 8-8, 9-Dihydrolase (r0777), EC 3.5.4.16
   2,5-Diaminopyrimidine nucleoside triphosphate -> 2,5-Diamino-6-(5-triphosphoryl-3,4-trihydroxy-2-oxopentyl)- amino-4-oxopyrimidine  (cytosol)
   Genes: SAG0214_RS111675
   MetaNetX MNXR74388

29. 2-Amino-4-Hydroxy-6- (Erythro-1, 2, 3-Trihydroxypropyl) Dihydropteridine Triphosphate 7, 8-8, 9-Dihydrolase (r0708), EC 3.5.4.16
   7,8-dihydroneopterin 3-triphosphate(4-) + H2O -> 2,5-Diamino-6-(5-triphosphoryl-3,4-trihydroxy-2-oxopentyl)- amino-4-oxopyrimidine  (cytosol)
   Genes: SAG0214_RS111675
   MetaNetX MNXR74304

Genes: fmt, SAG0214_RS113825, 1154890.3.797_22.peg, 1154890.3.918_21.peg, QOR44_RS06790, WP_000200448.1, WP_025194802.1, QOR44_RS06445, SAG0214_RS116115, 1154890.3.1019_12.peg, 1154890.3.1924_11_19.peg, 1154890.3.1927_7.peg, folP, SAG0214_RS111670, WP_000772013.1, 1154890.3.1926.peg, SAG0214_RS114710, WP_000685109.1, SAG0214_RS111680, WP_000222113.1, QOR44_RS02240, SAG0214_RS118655, SAG0214_RS111385, WP_000845314.1, 1154890.3.1928.peg, SAG0214_RS118070, SAG0214_RS116730, SAG0214_RS111675